A KEGG organism pathway
Organism: Nostoc sp. UHCC 0302 (Prokaryotes > Bacteria > Cyanobacteriota > Nostoc)
Genes are placed on KEGG's reference pathway by orthology. The organism may not use every step.
Only part of this genome's gene assignments is listed here.

## Reactions
* trans-3-Chloro-2-propene-1-ol => trans-3-Chloroallyl aldehyde. trans-3-Chloro-2-propene-1-ol + NAD+ <=> trans-3-Chloroallyl aldehyde + NADH + H+ (R05233, EC 1.1.1.1). Catalysed by alcohol dehydrogenase, propanol-preferring: WKK05_09700.
* cis-3-Chloro-2-propene-1-ol => cis-3-Chloroallyl aldehyde. cis-3-Chloro-2-propene-1-ol + NAD+ <=> cis-3-Chloroallyl aldehyde + NADH + H+ (R05234, EC 1.1.1.1). Catalysed by alcohol dehydrogenase, propanol-preferring: WKK05_09700.
* Acetylene => Ethylene. Acetylene + Reduced ferredoxin + 2 H+ + ATP + H2O <=> Ethylene + Oxidized ferredoxin + ADP + Orthophosphate (R05496, EC 1.18.6.1). Catalysed by nitrogenase molybdenum-iron protein alpha chain: nifD (WKK05_21630); nitrogenase iron protein NifH: nifH (WKK05_01190), nifH (WKK05_06415), nifH (WKK05_21625).

This pathway is Chloroalkane and chloroalkene degradation - Nostoc sp. UHCC 0302.
KEGG pathway nosz00625
Class: Metabolism > Xenobiotics biodegradation and metabolism
